Lipid Metabolism in an organism or community that the file does not name
Subsystem of SRR9220395.asm1 (Gibbons-Lab/2021_microbiome_course_data), a genome-scale metabolic model of an organism or community that the file does not name. It holds 12 reactions and 7 genes.
The model file names no subsystems; reactions are grouped by the subsystem or pathway that their identifiers have in BiGG, VMH, KEGG or MetaCyc, so a group may be only a fragment of its pathway.

- (S)-3-Methyl-2-oxopentanoate + H+ + Lipoamide → S-(2-Methylbutanoyl)-dihydrolipoamide + CO2 in the cytosol. 3-Methyl-2-oxopentanoate:lipoamide oxidoreductase(decarboxylating and acceptor-2-methylpropanoylating) (EC 1.2.4.4), encoded by k141_50_55 and k141_50_56.
- S-(2-Methylbutanoyl)-dihydrolipoamide + CoA ⇌ 2-Methylbutanoyl-CoA + Dihydrolipoamide in the cytosol. S-2-methylbutanoyl-CoA enzyme N6-dihydrolipoyllysine, no gene assigned.
- Dihydrolipoamide + Isobutyryl-CoA ⇌ S-(2-Methylpropanoyl)-dihydrolipoamide + CoA + H+ in the cytosol. 2-methylpropanoyl-CoA enzyme N6-dihydrolipoyllysine, no gene assigned.
- 3-Methyl-2-oxobutanoate + Lipoamide → S-(2-Methylpropanoyl)-dihydrolipoamide + CO2 in the cytosol. BKDA2, encoded by k141_50_55 and k141_50_56.
- D-Glucarate [extracellular space] ⇌ D-Glucarate [cytosol]. Transport by Glut-5 Transporter into Extracellular Space, no gene assigned.
- ATP + (R)-Glycerate → 3-Phospho-D-glycerate + ADP + H+ in the cytosol. Glycerate kinase, encoded by k141_29_50.
- Sn-Glycero-3-phosphocholine + H2O → Choline + Glycerol 3-phosphate + H+ in the extracellular space. Glycerophosphodiester phosphodiesterase (Glycerophosphocholine), encoded by k141_100_4 or k141_201_4.
- Glycerophosphoglycerol + H2O → Glycerol 3-phosphate + Glycerol + H+ in the extracellular space. Glycerophosphodiester phosphodiesterase (Glycerophosphoethanolamine), encoded by k141_100_4 or k141_201_4.
- Glycerophosphoserine + H2O → Glycerol 3-phosphate + H+ + L-Serine in the extracellular space. Glycerophosphodiester phosphodiesterase (Glycerophosphoserine), encoded by k141_100_4 or k141_201_4.
- Glycerophosphoglycerol [extracellular space] + H2O [cytosol] → Glycerol 3-phosphate [cytosol] + Glycerol [cytosol] + H+ [cytosol]. Glycerophosphodiester phosphodiesterase (Glycerophosphoglycerol), encoded by k141_100_4 or k141_201_4.
- ATP + Glycerol → ADP + Glycerol 3-phosphate + H+ in the cytosol. Glycerol kinase (reversible), encoded by k141_109_74.
- H2O + NAD+ ⇌ AMP + NMN + 2 H+ in the cytosol. NAD diphosphatase, peroxisomal, encoded by k141_140_20.

Genes: k141_50_55, k141_50_56, k141_29_50, k141_109_74, k141_100_4, k141_201_4, k141_140_20